AGORA2 Enterococcus faecium LCT EF20: Ubiquinone and other terpenoid-quinone biosynthesis
Organism: Enterococcus faecium LCT EF20
19 reactions and 1 gene.

1. isochorismate synthase (ICHORS), EC 5.4.99.6
   chorismate <-> Isochorismate  (cytosol)
   MetaNetX MNXR3070

2. 2 succinyl 6 hydroxy 2 4 cyclohexadiene 1 carboxylate synthase (2S6HCC), EC 4.2.99.20, 2.2.1.9
   2-Oxoglutarate + H+ + Isochorismate <-> 2-Succinyl-6-hydroxy-2,4-cyclohexadiene-1-carboxylate + CO2 + Pyruvate  (cytosol)
   MetaNetX MNXR27537

3. O-succinylbenzoate-CoA synthase (SUCBZS), EC 4.2.1.-
   2-Succinyl-6-hydroxy-2,4-cyclohexadiene-1-carboxylate -> H2O + o-Succinylbenzoate  (cytosol)
   MetaNetX MNXR4945

4. o-succinylbenzoate-CoA ligase (SUCBZL), EC 6.2.1.26
   ATP + CoA + o-Succinylbenzoate -> AMP + Diphosphate + O-Succinylbenzoyl-CoA  (cytosol)
   MetaNetX MNXR4944

5. 1,4-dihydroxy-2-naphthoyl-CoA synthase (DHNAS)
   H+ + O-Succinylbenzoyl-CoA -> 1,4-Dihydroxy-2-naphthoyl-CoA + H2O  (cytosol)

6. 1,4-dihydroxy-2-naphthoyl-CoA hydrolase (NCOAH)
   1,4-Dihydroxy-2-naphthoyl-CoA + H2O -> CoA + 1,4-Dihydroxy-2-naphthoate + H+  (cytosol)

7. 1,4-dihydroxy-2-naphthoate octaprenyltransferase (DHNAOT)
   1,4-Dihydroxy-2-naphthoate + all-trans-Octaprenyl diphosphate -> 2-Demethylmenaquinone 8 + CO2 + H+ + Diphosphate  (cytosol)

8. S-adenosylmethione:2-demthylmenaquinone methyltransferase (menaquinone 8) (AMMQT8r)
   2-Demethylmenaquinone 8 + S-Adenosyl-L-methionine <-> S-Adenosyl-L-homocysteine + H+ + Menaquinone 8  (cytosol)
   MetaNetX MNXR68360

9. S-adenosylmethione,2-demthylmenaquinone methyltransferase (menaquinone 7) (AMMQT72)
   S-Adenosyl-L-homocysteine + Menaquinol 7 + NADP+ -> 2-Demethylmenaquinone 7 + S-Adenosyl-L-methionine + NADPH  (cytosol)
   MetaNetX MNXR93929

10. 1,4-dihydroxy-2-naphthoate polyprenyltransferase (DHNAOT7), EC 2.5.1.74
   2-Demethylmenaquinone 7 + CO2 + NADH + Diphosphate -> 1,4-Dihydroxy-2-naphthoate + all-trans-Heptaprenyl diphosphate + NAD+  (cytosol)
   MetaNetX MNXR79883

11. 1,4-dihydroxy-2-naphthoate octaprenyltransferase (DHNAOT4), EC 2.5.1.74
   1,4-Dihydroxy-2-naphthoate + H+ + all-trans-Octaprenyl diphosphate -> 2-Demethylmenaquinol 8 + CO2 + Diphosphate  (cytosol)
   MetaNetX MNXR55224

12. S-adenosylmethione:2-demthylmenaquinole methyltransferase (menaquinone 8) (AMMQLT8), EC 2.1.1.163
   2-Demethylmenaquinol 8 + S-Adenosyl-L-methionine -> S-Adenosyl-L-homocysteine + H+ + Menaquinol 8  (cytosol)
   MetaNetX MNXR710

13. 3-Dimethylubiquinonol 3-methyltransferase (DMQMT), EC 2.1.1.64
   2-Octaprenyl-3-methyl-5-hydroxy-6-methoxy-1,4-benzoquinol + S-Adenosyl-L-methionine -> S-Adenosyl-L-homocysteine + H+ + Ubiquinol-8  (cytosol)
   MetaNetX MNXR1632

14. 2-Octaprenyl-6-methoxy-benzoquinol methylase (OMBZLM), EC 2.1.1.201
   2-Octaprenyl-6-methoxy-1,4-benzoquinol + S-Adenosyl-L-methionine -> 2-Octaprenyl-3-methyl-6-methoxy- 1,4-benzoquinol + S-Adenosyl-L-homocysteine + H+  (cytosol)
   MetaNetX MNXR69584

15. 2-Octaprenyl-3-methyl-6-methoxy-1,4-benzoquinol hydroxylase (anaerobic) (OMMBLHX3), EC 1.14.13.-
   2-Octaprenyl-3-methyl-6-methoxy- 1,4-benzoquinol + 2 ATP + 3 H2O + NAD+ -> 2-Octaprenyl-3-methyl-5-hydroxy-6-methoxy-1,4-benzoquinol + 2 ADP + 3 H+ + NADH + 2 phosphate  (cytosol)
   MetaNetX MNXR69587

16. naphthoate synthase (NPHS), EC 4.1.3.36
   O-Succinylbenzoyl-CoA -> CoA + 1,4-Dihydroxy-2-naphthoate  (cytosol)
   MetaNetX MNXR3857

17. 2-octaprenyl-6-methoxyphenol hydroxylase (anaerobic) (OMPHHX3), EC 1.14.13.-
   2-Octaprenyl-6-methoxyphenol + 2 ATP + 3 H2O + NAD+ -> 2-Octaprenyl-6-methoxy-1,4-benzoquinol + 2 ADP + 3 H+ + NADH + 2 phosphate  (cytosol)

18. Octaprenyl-hydroxybenzoate decarboxylase (OPHBDC), EC 4.1.1.-
   3-Octaprenyl-4-hydroxybenzoate + H+ -> 2-Octaprenylphenol + CO2  (cytosol)
   Genes: 1245477.3.160_6.peg
   MetaNetX MNXR3978

19. 2-Octaprenylphenol hydroxylase (anaerobic) (OPHHX3)
   2-Octaprenylphenol + 2 ATP + 3 H2O + NAD+ -> 2-Octaprenyl-6-hydroxyphenol + 2 ADP + 3 H+ + NADH + 2 phosphate  (cytosol)
   MetaNetX MNXR3981